Organism: Saccharomyces cerevisiae
Category: Metabolic

Summary:
The biosynthesis of cardiolipin (CL) begins in the endoplasmic reticulum. Glycerone phosphate interacts with an NADPH resulting in the release of NADP and glycerol 3-phosphate. Glycerol 3-phosphate reacts with glycerol-3-phosphate O-acyltransferase resulting in the release of 1-acyl-sn-glycerol 3-phosphate (lysophosphatidic acid or LysoPA). The resulting compound reacts with an acyl-CoA via lysophosphatidate acyltransferase, resulting in the release of a phosphatidic acid (PA or 1,2-diacyl-sn-glycerol 3-phosphate). Phosphatidic acid is transported to the mitochondrial outer membrane. Once in, it gets transported into the mitochondrial inner membrane. The phosphatidic acid reacts with cytidine triphosphate through a phosphatidate cytidyltransferase resulting in the release of a CDP-diacylglycerol (CDP-DG). The resulting compound reacts with a glycerol 3-phosphate through a CDP-diacylglycerol-glycerol-3-phosphate 3-phosphatidyltransferase resulting in the release of cytidine monophosphate and phosphatidylglycerophosphate (PGP). PGP reacts with phosphatidylglycerophosphatase GEP4 resulting in the release of phosphatidylglycerol (PG). PG reacts with a CDP-DG through a cardiolipin synthase resulting in the release of CL and cytidine monophosphate. Cardiolipin remodelling begins with the removal of an acyl chain to form 1-monolysocardiolipin (1-MLCL) via the lipase Cld1p. This is followed by the enzyme Taz1p transferring an acyl chain from a phospholipid (e.g. phosphatidylcholine) to reform cardiolipin.

Steps:
1. Hydrogen Ion + Glycerone phosphate + NADPH => NADP + Glycerol 3-phosphate
2. (2E)-Hexadecenoyl-CoA + Glycerol 3-phosphate => Coenzyme A + 1-palmitoylglycerol 3-phosphate; enzyme: Glycerol-3-phosphate O-acyltransferase (GPT2, SCT1)
3. Palmityl-CoA + 1-palmitoylglycerol 3-phosphate => Coenzyme A + PA(14:0/15:0); enzyme: oleoyl-CoA: lysophosphatidate acyltransferase (LOA1, ALE1, TGL4, SLC1, TGL5)
4. Transport: PA(14:0/15:0) [Mitochondrial Outer Membrane] => PA(14:0/15:0) [Inner Membrane]; transporter: Ups1/Mdm35p heterodimer (UPS1, MDM35)
5. Transport: PA(14:0/15:0) [Endoplasmic Reticulum] => PA(14:0/15:0) [Mitochondrial Outer Membrane]; transporter: ERMES COMPLEX (MMM1, MDM12, MDM10, MDM34)
6. Cytidine triphosphate + PA(14:0/15:0) + Hydrogen Ion => CDP-DG(14:0/15:0) + Pyrophosphate; enzyme: Phosphatidate cytidylyltransferase (CDS1, TAM41); EC 2.7.7.41
7. CDP-DG(14:0/15:0) + Glycerol 3-phosphate => Cytidine monophosphate + Hydrogen Ion + PGP(14:0/15:0); enzyme: CDP-diacylglycerol--glycerol-3-phosphate 3-phosphatidyltransferase (PGS1); EC 2.7.8.5
8. Water + PGP(14:0/15:0) => PG(14:0/15:0) + Phosphate; enzyme: Phosphatidylglycerophosphatase GEP4, mitochondrial (GEP4); EC 3.1.3.27
9. PG(14:0/15:0) + CDP-DG(15:1(9Z)/26:1(9Z)) => Cytidine monophosphate + CL(14:0/15:0/15:1(9Z)/26:1(9Z)) + Hydrogen Ion; enzyme: Cardiolipin synthase (CMP-forming) (CRD1); EC 2.7.8.41
10. CL(14:0/15:0/15:1(9Z)/26:1(9Z)) => CL(14:0/15:0/15:1(9Z)/26:1(9Z)) (the change is not specified)
11. CL(14:0/15:0/15:1(9Z)/26:1(9Z)) => 1-MLCL(0:0/14:0/15:0/15:1(9Z)); enzyme: lipase Cldp1 (CENPK1137D_3078)
12. 1-MLCL(0:0/14:0/15:0/15:1(9Z)) => 2-MLCL(14:0/15:0/15:1(9Z)/0:0)
13. 2-MLCL(14:0/15:0/15:1(9Z)/0:0) => 2-MLCL(14:0/15:0/15:1(9Z)/0:0) (the change is not specified)
14. 2-MLCL(14:0/15:0/15:1(9Z)/0:0) => CL(14:0/15:0/15:1(9Z)/26:1(9Z)); enzyme: transacylase Taz1p (CENPK1137D_1833)

Proteins:
Glycerol-3-phosphate O-acyltransferase 2 (GPT2, P36148); Glycerol-3-phosphate O-acyltransferase 1 (SCT1, P32784); acyl-CoA:lyso-phospholipid acyltransferase (ALE1, Q08548); Probable 1-acyl-sn-glycerol-3-phosphate acyltransferase (SLC1, P33333); Lipase 4 (TGL4, P36165); Lysophosphatidic acid:oleoyl-CoA acyltransferase 1 (LOA1, Q06508); Lipase 5 (TGL5, Q12043); CDP-diacylglycerol--glycerol-3-phosphate 3-phosphatidyltransferase (PGS1, P25578); Phosphatidate cytidylyltransferase, mitochondrial (TAM41, P53230); Phosphatidylglycerophosphatase GEP4, mitochondrial (GEP4, P38812); Protein UPS1, mitochondrial (UPS1, Q05776); Mitochondrial distribution and morphology protein 34 (MDM34, P53083); Phosphatidate cytidylyltransferase (CDS1, P38221); Mitochondrial distribution and morphology protein 35 (MDM35, O60200); Maintenance of mitochondrial morphology protein 1 (MMM1, P41800); Mitochondrial distribution and morphology protein 10 (MDM10, P18409); Mitochondrial distribution and morphology protein 12 (MDM12, Q92328); Cardiolipin synthase (CMP-forming) (CRD1, Q07560); lipase Cldp1 (CENPK1137D_3078, N1P9W4); transacylase Taz1p (CENPK1137D_1833, N1NWI7)

Metabolites:
(2E)-Hexadecenoyl-CoA; 1-MLCL(0:0/14:0/15:0/15:1(9Z)); 1-palmitoylglycerol 3-phosphate; 2-MLCL(14:0/15:0/15:1(9Z)/0:0); CDP-DG(14:0/15:0); CDP-DG(15:1(9Z)/26:1(9Z)); CL(14:0/15:0/15:1(9Z)/26:1(9Z)); Coenzyme A; Cytidine monophosphate; Cytidine triphosphate; Glycerol 3-phosphate; Glycerone phosphate; Hydrogen Ion; NADP; NADPH; PA(14:0/15:0); PG(14:0/15:0); PGP(14:0/15:0); Palmityl-CoA; Phosphate; Pyrophosphate; Water

Pathway: Cardiolipin Biosynthesis CL(14:0/15:0/15:1(9Z)/26:1(9Z)) (SMP0007874, PW008732)